Lipids in an organism or community that the file does not name
Subsystem of SRR9220490.asm1 (Gibbons-Lab/2021_microbiome_course_data), a genome-scale metabolic model of an organism or community that the file does not name. It holds 10 reactions and 12 genes.
The model file names no subsystems; reactions are grouped by the subsystem or pathway that their identifiers have in BiGG, VMH, KEGG or MetaCyc, so a group may be only a fragment of its pathway.

reaction | equation | compartment | EC | gene rule | PMID
Acetyl CoA C acyltransferase  decanoyl CoA | Acetyl-CoA + Decanoyl CoA ⇌ 3-Oxododecanoyl-CoA + CoA | cytosol | 2.3.1.16 | k141_120_79 | -
Acetyl CoA C acyltransferase  dodecanoyl CoA | Acetyl-CoA + Dodecanoyl CoA n C120CoA ⇌ 3-Oxotetradecanoyl-CoA + CoA | cytosol | - | k141_120_79 | -
Acyl CoA dehydrogenase  decanoyl CoA | Decanoyl CoA + NAD+ ⇌ Trans-Dec-2-enoyl-CoA + H+ + NADH | cytosol | 1.3.99.3 | k141_73_97 | -
Acyl CoA dehydrogenase  dodecanoyl CoA | Dodecanoyl CoA n C120CoA + NAD+ ⇌ H+ + NADH + Trans Dodec 2 enoyl CoA | cytosol | - | k141_73_97 | -
3 hydroxyacyl CoA dehydratase  3 hydroxydodecanoyl CoA | (S)-3-Hydroxydodecanoyl-CoA ⇌ H2O + Trans Dodec 2 enoyl CoA | cytosol | 4.2.1.17, 4.2.1.74 | k141_6_7 | -
Acyl-CoA dehydrogenase (hexadecanoyl-CoA) | NAD+ + Palmitoyl-CoA (n-C16:0CoA) ⇌ H+ + Trans-Hexadec-2-enoyl-CoA + NADH | cytosol | - | k141_73_97 or k141_83_113 | -
3 hydroxyacyl CoA dehydrogenase  acetoacetyl CoA | Acetoacetyl-CoA + H+ + NADH ⇌ S 3 Hydroxybutyryl CoA + NAD+ | cytosol | 1.1.1.35 | k141_6_9 | -
3 hydroxyacyl CoA dehydratase  3 hydroxybutanoyl CoA | S 3 Hydroxybutyryl CoA ⇌ Crotonoyl-CoA + H2O | cytosol | 4.2.1.150, 4.2.1.17, 4.2.1.55 | k141_6_7 | -
3 hydroxyacyl CoA dehydrogenase | 3-Hydroxy-2-methylpropanoate + NAD+ → H+ + S Methylmalonate semialdehyde + NADH | cytosol | - | k141_6_9 | -
B-ketoacyl synthetase (n-C14:0) | Acetyl-CoA + 17 H+ + 6 Malonyl CoA + 12 NADPH → 6 CO2 + 7 CoA + 5 H2O + 12 NADP+ + Tetradecanoate (n-C14:0) | cytosol | 2.3.1.41 | (k141_136_53 and k141_13_58 and k141_13_60 and k141_13_61 and k141_13_62) or (k141_106_97 and k141_133_40 and k141_13_58 and k141_13_60 and k141_13_61 and k141_13_62) | -

Genes: k141_120_79, k141_73_97, k141_83_113, k141_6_7, k141_6_9, k141_136_53, k141_13_58, k141_13_60, k141_13_61, k141_13_62, k141_106_97, k141_133_40